A KEGG organism pathway
Organism: Sphingopyxis sp. MG (Prokaryotes > Bacteria > Alphaproteobacteria > Sphingopyxis)
Derived from the reference map by orthology, which does not show that the pathway is active here.

## Reactions
Palmitoyl-CoA => Hexadecanoic acid. Palmitoyl-CoA + H2O <=> CoA + Hexadecanoic acid (R01274, EC 3.1.2.2, 3.1.2.20, 3.1.2.-). Catalysed by acyl-CoA thioesterase I: C3E99_03795; acyl-CoA thioesterase II: C3E99_10875; acyl-CoA thioesterase: C3E99_05785, C3E99_14015.

Name of this pathway: Biosynthesis of unsaturated fatty acids - Sphingopyxis sp. MG
KEGG pathway spho01040
Class: Metabolism > Lipid metabolism
